One subsystem of pcSecPichia_NG (edkerk/pcSecYeastSpecies), a genome-scale metabolic model of Komagataella phaffii GS115: 6184 reactions and 186 genes (part 8 of 29).
The model file names no subsystems; reactions are grouped by the subsystem or pathway that their identifiers have in BiGG, VMH, KEGG or MetaCyc, so a group may be only a fragment of its pathway.

1722. PAS chr1-3 0225 OG M1 M8 GNG M3GNA4G2S2 GOG G1 mature GLER COPI uncoating and fission Rer1p Ret2p Cop1p Sec27p Sec21p Bet1p
   PAS_chr1-3_0225_OG_M1_M8_GNG_M3GNA4G2S2_GOG_G1_mature_COPI_G1 [cytoplasm] => PAS_chr1-3_0225_mature [endoplasmic reticulum]

1723. PAS_chr1-3_0225_OG_M1_M8_GNG_M3GNA4G2S2_GOG_G1_mature_GLER3_final demand
   PAS_chr1-3_0225_mature [endoplasmic reticulum] => PAS_chr1-3_0225_folding [endoplasmic reticulum membrane]

1724. 13GS_no_2_fwd_complex_formation
   PAS_chr1-3_0225_folding [endoplasmic reticulum membrane] + PAS_chr3_0602_folding [endoplasmic reticulum membrane] => 13GS_no_2_fwd_complex [cytoplasm]

1725. PAS_chr1-3_0226 Signal peptidase
   H2O [cytoplasm] + PAS_chr1-3_0226_translocate_3 [cytoplasm] => PAS_chr1-3_0226 [endoplasmic reticulum] + PAS_chr1-3_0226_sp [endoplasmic reticulum]

1726. PAS_chr1-3_0226_export sp to cytosol
   PAS_chr1-3_0226_sp [endoplasmic reticulum] => PAS_chr1-3_0226_sp [cytoplasm]

1727. PAS_chr1-3_0226_GPI_G6_M9_Survaliancecplx formation of misfoled protein_Yos9p_Hrd1p_Hrd3p
   8 Ubiquitin_for_Transfer [cytoplasm] + PAS_chr1-3_0226_GPI_G6_M9_misf_G5 [endoplasmic reticulum] => 8 Ubiquitin [cytoplasm] + PAS_chr1-3_0226_GPI_G6_M9_misf_G6 [cytoplasm]

1728. PAS chr1-3 0226 GPI G6 M9 ERAD sec Dsk2p Rad23p Png1p Uba1p complex
   PAS_chr1-3_0226_GPI_G6_M9_misf_G6 [cytoplasm] => 2 N-Acetyl-D-glucosamine 1-phosphate [cytoplasm] + 7 D-Mannose [endoplasmic reticulum] + PAS_chr1-3_0226_misfolding [cytoplasm]

1729. PAS_chr1-3_0226_GPI_G6_M8_COPII_GPI_ERGLB_Sec13p_Sec31p_Sec16p_Sed4p_Sec5p_Sec17p COPII formation
   PAS_chr1-3_0226_GPI_G6_M8_GPI_G1_COP [endoplasmic reticulum] => PAS_chr1-3_0226_GPI_G6_M8_GPI_G2_COP [cytoplasm]

1730. PAS_chr1-3_0226_GPI_G6_M8_COPII_GPI_ERGLB_Ypt1p_Uso1p_Bet3p_Bet5p_Trs20p_Trs23p_Trs31p_Trs33p_complex COPII fusion
   H2O [cytoplasm] + GTP [cytoplasm] + PAS_chr1-3_0226_GPI_G6_M8_GPI_G2_COP [cytoplasm] => H+ [cytoplasm] + Phosphate [cytoplasm] + GDP [cytoplasm] + PAS_chr1-3_0226_GPI_G6_M8 [Golgi]

1731. PAS chr1-3 0226 GPI G6 M8 GNG M3GNA4G2S2 mature LDSV Arf1p Sec3p Sec5p Sec6p Sec8p Sec10p Sec15p Exo70p Exo84p Sec4p Chc1p Clc1p
   H2O [cytoplasm] + GTP [cytoplasm] + PAS_chr1-3_0226_GPI_G6_M8_GNG_M3GNA4G2S2_mature [Golgi] => H+ [cytoplasm] + Phosphate [cytoplasm] + GDP [cytoplasm] + PAS_chr1-3_0226_folding [cell envelope]

1732. 13GS_no_5_fwd_complex_formation
   PAS_chr1-3_0226_folding [cell envelope] => 13GS_no_5_fwd_complex [cytoplasm]

1733. PAS_chr1-3_0235_Post_translation_PSTA_sec_BIP_NEFS_complex
   10 H2O [cytoplasm] + 10 ATP [cytoplasm] + PAS_chr1-3_0235_translocate_3 [cytoplasm] => 10 H+ [cytoplasm] + 10 Phosphate [cytoplasm] + 10 ADP [cytoplasm] + PAS_chr1-3_0235 [endoplasmic reticulum]

1734. PAS_chr1-3_0235_Signal peptidase
   H2O [cytoplasm] + PAS_chr1-3_0235_translocate_3 [cytoplasm] => PAS_chr1-3_0235 [endoplasmic reticulum] + PAS_chr1-3_0235_sp [endoplasmic reticulum]

1735. PAS_chr1-3_0235_export sp to cytosol
   PAS_chr1-3_0235_sp [endoplasmic reticulum] => PAS_chr1-3_0235_sp [cytoplasm]

1736. PAS_chr1-3_0235_Survaliancecplx formation of misfoled protein_Yos9p_Hrd1p_Hrd3p
   8 Ubiquitin_for_Transfer [cytoplasm] + PAS_chr1-3_0235_misf_G5 [endoplasmic reticulum] => 8 Ubiquitin [cytoplasm] + PAS_chr1-3_0235_misf_G6 [cytoplasm]

1737. PAS_chr1-3_0235_COPII_common_ERGLA_Sec12p_Sar1p_Sec23p_Sec24p_Erv29p COPII formation
   PAS_chr1-3_0235_COP_coated [endoplasmic reticulum] => PAS_chr1-3_0235_COP_coated [cytoplasm]

1738. PAS_chr1-3_0235_COPII_common_ERGLA_Ypt1p_Uso1p_Bet3p_Bet5p_Trs20p_Trs23p_Trs31p_Trs33p COPII fusion
   H2O [cytoplasm] + GTP [cytoplasm] + PAS_chr1-3_0235_COP_coated [cytoplasm] => H+ [cytoplasm] + Phosphate [cytoplasm] + GDP [cytoplasm] + PAS_chr1-3_0235 [Golgi]

1739. PAS chr1-3 0235 mature GLER COPI formation Arf1p Gea2p Rer1p Erd2p Cop1p Sec26p Sec27p Sec21p Ret2p Sec28p Ret3p
   2 H2O [cytoplasm] + 2 GTP [cytoplasm] + PAS_chr1-3_0235_mature [Golgi] => 2 H+ [cytoplasm] + 2 Phosphate [cytoplasm] + 2 GDP [cytoplasm] + PAS_chr1-3_0235_mature_COPI_G1 [cytoplasm]

1740. PAS chr1-3 0235 mature GLER COPI uncoating and fission Rer1p Ret2p Cop1p Sec27p Sec21p Bet1p
   PAS_chr1-3_0235_mature_COPI_G1 [cytoplasm] => PAS_chr1-3_0235_mature [endoplasmic reticulum]

1741. Importing PAS_chr1-3_0238 into m
   PAS_chr1-3_0238_peptide [cytoplasm] => PAS_chr1-3_0238_peptide [mitochondrion]

1742. export PAS_chr1-3_0238 subunit from m
   PAS_chr1-3_0238_subunit [mitochondrion] => PAS_chr1-3_0238_subunit [cytoplasm]

1743. export PAS_chr1-3_0238 subunit from m
   PAS_chr1-3_0238_subunit [mitochondrion] => PAS_chr1-3_0238_subunit [cytoplasm]

1744. Importing PAS_chr1-3_0244 into m
   PAS_chr1-3_0244_peptide [cytoplasm] => PAS_chr1-3_0244_peptide [mitochondrion]

1745. export PAS_chr1-3_0244 subunit from m
   PAS_chr1-3_0244_subunit [mitochondrion] => PAS_chr1-3_0244_subunit [cytoplasm]

1746. export PAS_chr1-3_0244 subunit from m
   PAS_chr1-3_0244_subunit [mitochondrion] => PAS_chr1-3_0244_subunit [cytoplasm]

1747. PAS_chr1-3_0248_Post_translation_PSTA_sec_BIP_NEFS_complex
   6 H2O [cytoplasm] + 6 ATP [cytoplasm] + PAS_chr1-3_0248_translocate_3 [cytoplasm] => 6 H+ [cytoplasm] + 6 Phosphate [cytoplasm] + 6 ADP [cytoplasm] + PAS_chr1-3_0248 [endoplasmic reticulum]

1748. PAS_chr1-3_0248_Signal peptidase
   H2O [cytoplasm] + PAS_chr1-3_0248_translocate_3 [cytoplasm] => PAS_chr1-3_0248 [endoplasmic reticulum] + PAS_chr1-3_0248_sp [endoplasmic reticulum]

1749. PAS_chr1-3_0248_export sp to cytosol
   PAS_chr1-3_0248_sp [endoplasmic reticulum] => PAS_chr1-3_0248_sp [cytoplasm]

1750. PAS_chr1-3_0248_ERADM_sec_Sbh1p_Sss1p_Ssh1p_Cdc48p_Ubx2p_Ufd1p_Npl4p_complex
   8 Ubiquitin_for_Transfer [cytoplasm] + PAS_chr1-3_0248_misf_G5 [endoplasmic reticulum] => 8 Ubiquitin [cytoplasm] + PAS_chr1-3_0248_misf_G6 [cytoplasm]

1751. PAS_chr1-3_0248_COPII_common_ERGLA_Sec12p_Sar1p_Sec23p_Sec24p_Erv29p COPII formation
   PAS_chr1-3_0248_COP_coated [endoplasmic reticulum] => PAS_chr1-3_0248_COP_coated [cytoplasm]

1752. PAS_chr1-3_0248_COPII_common_ERGLA_Ypt1p_Uso1p_bug1p_Bet3p_Bet5p_Trs20p_Trs23p_Trs31p_Trs33p COPII fusion
   H2O [cytoplasm] + GTP [cytoplasm] + PAS_chr1-3_0248_COP_coated [cytoplasm] => H+ [cytoplasm] + Phosphate [cytoplasm] + GDP [cytoplasm] + PAS_chr1-3_0248 [Golgi]

1753. PAS chr1-3 0248 mature GLER COPI formation Arf1p Gea2p Rer1p Erd2p Cop1p Sec26p Sec27p Sec21p Ret2p Sec28p Ret3p
   2 H2O [cytoplasm] + 2 GTP [cytoplasm] + PAS_chr1-3_0248_mature [Golgi] => 2 H+ [cytoplasm] + 2 Phosphate [cytoplasm] + 2 GDP [cytoplasm] + PAS_chr1-3_0248_mature_COPI_G1 [cytoplasm]

1754. PAS chr1-3 0248 mature GLER COPI uncoating and fission Rer1p Ret2p Cop1p Sec27p Sec21p Bet1p
   PAS_chr1-3_0248_mature_COPI_G1 [cytoplasm] => PAS_chr1-3_0248_mature [endoplasmic reticulum]

1755. PAS_chr1-3_0248_mature_GLER3_final demand
   PAS_chr1-3_0248_mature [endoplasmic reticulum] => PAS_chr1-3_0248_folding [endoplasmic reticulum membrane]

1756. DOLASNT_no_1_fwd_complex_formation
   PAS_chr1-4_0685_folding [endoplasmic reticulum membrane] + PAS_chr2-1_0423_folding [endoplasmic reticulum membrane] + PAS_chr1-3_0248_folding [endoplasmic reticulum membrane] + PAS_chr2-2_0346_folding [endoplasmic reticulum membrane] + PAS_chr3_0741_folding [endoplasmic reticulum membrane] + PAS_chr3_1142_folding [endoplasmic reticulum membrane] + PAS_chr4_0610_folding [endoplasmic reticulum membrane] => DOLASNT_no_1_fwd_complex [cytoplasm]

1757. Importing PAS_chr1-3_0250 into m
   PAS_chr1-3_0250_peptide [cytoplasm] => PAS_chr1-3_0250_peptide [mitochondrion]

1758. export PAS_chr1-3_0250 subunit from m
   PAS_chr1-3_0250_subunit [mitochondrion] => PAS_chr1-3_0250_subunit [cytoplasm]

1759. export PAS_chr1-3_0250 subunit from m
   PAS_chr1-3_0250_subunit [mitochondrion] => PAS_chr1-3_0250_subunit [cytoplasm]

1760. PAS_chr1-3_0251_Post_translation_PSTA_sec_BIP_NEFS_complex
   10 H2O [cytoplasm] + 10 ATP [cytoplasm] + PAS_chr1-3_0251_translocate_3 [cytoplasm] => 10 H+ [cytoplasm] + 10 Phosphate [cytoplasm] + 10 ADP [cytoplasm] + PAS_chr1-3_0251 [endoplasmic reticulum]

1761. PAS_chr1-3_0251_Signal peptidase
   H2O [cytoplasm] + PAS_chr1-3_0251_translocate_3 [cytoplasm] => PAS_chr1-3_0251 [endoplasmic reticulum] + PAS_chr1-3_0251_sp [endoplasmic reticulum]

1762. PAS_chr1-3_0251_export sp to cytosol
   PAS_chr1-3_0251_sp [endoplasmic reticulum] => PAS_chr1-3_0251_sp [cytoplasm]

1763. PAS_chr1-3_0251_ERADM_sec_Sbh1p_Sss1p_Ssh1p_Cdc48p_Ubx2p_Ufd1p_Npl4p_complex
   8 Ubiquitin_for_Transfer [cytoplasm] + PAS_chr1-3_0251_misf_G5 [endoplasmic reticulum] => 8 Ubiquitin [cytoplasm] + PAS_chr1-3_0251_misf_G6 [cytoplasm]

1764. PAS_chr1-3_0251_COPII_common_ERGLA_Sec12p_Sar1p_Sec23p_Sec24p_Erv29p COPII formation
   PAS_chr1-3_0251_COP_coated [endoplasmic reticulum] => PAS_chr1-3_0251_COP_coated [cytoplasm]

1765. PAS_chr1-3_0251_COPII_common_ERGLA_Ypt1p_Uso1p_bug1p_Bet3p_Bet5p_Trs20p_Trs23p_Trs31p_Trs33p COPII fusion
   H2O [cytoplasm] + GTP [cytoplasm] + PAS_chr1-3_0251_COP_coated [cytoplasm] => H+ [cytoplasm] + Phosphate [cytoplasm] + GDP [cytoplasm] + PAS_chr1-3_0251 [Golgi]

1766. PAS chr1-3 0251 mature GLER COPI formation Arf1p Gea2p Rer1p Erd2p Cop1p Sec26p Sec27p Sec21p Ret2p Sec28p Ret3p
   2 H2O [cytoplasm] + 2 GTP [cytoplasm] + PAS_chr1-3_0251_mature [Golgi] => 2 H+ [cytoplasm] + 2 Phosphate [cytoplasm] + 2 GDP [cytoplasm] + PAS_chr1-3_0251_mature_COPI_G1 [cytoplasm]

1767. PAS chr1-3 0251 mature GLER COPI uncoating and fission Rer1p Ret2p Cop1p Sec27p Sec21p Bet1p
   PAS_chr1-3_0251_mature_COPI_G1 [cytoplasm] => PAS_chr1-3_0251_mature [endoplasmic reticulum]

1768. PAS_chr1-3_0251_mature_GLER3_final demand
   PAS_chr1-3_0251_mature [endoplasmic reticulum] => PAS_chr1-3_0251_folding [endoplasmic reticulum membrane]

1769. DOLPMT5_no_1_fwd_complex_formation
   PAS_chr1-3_0251_folding [endoplasmic reticulum membrane] => DOLPMT5_no_1_fwd_complex [cytoplasm]

1770. Importing PAS_chr1-3_0269 into m
   PAS_chr1-3_0269_peptide [cytoplasm] => PAS_chr1-3_0269_peptide [mitochondrion]

1771. export PAS_chr1-3_0269 subunit from m
   PAS_chr1-3_0269_subunit [mitochondrion] => PAS_chr1-3_0269_subunit [cytoplasm]

1772. export PAS_chr1-3_0269 subunit from m
   PAS_chr1-3_0269_subunit [mitochondrion] => PAS_chr1-3_0269_subunit [cytoplasm]

1773. Importing PAS_chr1-3_0271 into m
   PAS_chr1-3_0271_peptide [cytoplasm] => PAS_chr1-3_0271_peptide [mitochondrion]

1774. export PAS_chr1-3_0271 subunit from m
   PAS_chr1-3_0271_subunit [mitochondrion] => PAS_chr1-3_0271_subunit [cytoplasm]

1775. export PAS_chr1-3_0271 subunit from m
   PAS_chr1-3_0271_subunit [mitochondrion] => PAS_chr1-3_0271_subunit [cytoplasm]

1776. PAS_chr1-3_0273_Post_translation_PSTA_sec_BIP_NEFS_complex
   10 H2O [cytoplasm] + 10 ATP [cytoplasm] + PAS_chr1-3_0273_translocate_3 [cytoplasm] => 10 H+ [cytoplasm] + 10 Phosphate [cytoplasm] + 10 ADP [cytoplasm] + PAS_chr1-3_0273 [endoplasmic reticulum]

1777. PAS_chr1-3_0273_Signal peptidase
   H2O [cytoplasm] + PAS_chr1-3_0273_translocate_3 [cytoplasm] => PAS_chr1-3_0273 [endoplasmic reticulum] + PAS_chr1-3_0273_sp [endoplasmic reticulum]

1778. PAS_chr1-3_0273_export sp to cytosol
   PAS_chr1-3_0273_sp [endoplasmic reticulum] => PAS_chr1-3_0273_sp [cytoplasm]

1779. PAS_chr1-3_0273_Survaliancecplx formation of misfoled protein_Yos9p_Hrd1p_Hrd3p
   8 Ubiquitin_for_Transfer [cytoplasm] + PAS_chr1-3_0273_misf_G5 [endoplasmic reticulum] => 8 Ubiquitin [cytoplasm] + PAS_chr1-3_0273_misf_G6 [cytoplasm]

1780. PAS_chr1-3_0273_COPII_common_ERGLA_Sec12p_Sar1p_Sec23p_Sec24p_Erv29p COPII formation
   PAS_chr1-3_0273_COP_coated [endoplasmic reticulum] => PAS_chr1-3_0273_COP_coated [cytoplasm]

1781. PAS_chr1-3_0273_COPII_common_ERGLA_Ypt1p_Uso1p_bug1p_Bet3p_Bet5p_Trs20p_Trs23p_Trs31p_Trs33p COPII fusion
   H2O [cytoplasm] + GTP [cytoplasm] + PAS_chr1-3_0273_COP_coated [cytoplasm] => H+ [cytoplasm] + Phosphate [cytoplasm] + GDP [cytoplasm] + PAS_chr1-3_0273 [Golgi]

1782. PAS chr1-3 0273 mature transportFromGolgiToOthercompartment
   PAS_chr1-3_0273_mature [Golgi] => PAS_chr1-3_0273_folding [mitochondrion]

1783. CYSS_no_1_fwd_complex_formation
   PAS_chr1-3_0273_folding [mitochondrion] => CYSS_no_1_fwd_complex [cytoplasm]

1784. PAS_chr1-4_0017_Post_translation_PSTA_sec_BIP_NEFS_complex
   15 H2O [cytoplasm] + 15 ATP [cytoplasm] + PAS_chr1-4_0017_translocate_3 [cytoplasm] => 15 H+ [cytoplasm] + 15 Phosphate [cytoplasm] + 15 ADP [cytoplasm] + PAS_chr1-4_0017 [endoplasmic reticulum]

1785. PAS_chr1-4_0017_Signal peptidase
   H2O [cytoplasm] + PAS_chr1-4_0017_translocate_3 [cytoplasm] => PAS_chr1-4_0017 [endoplasmic reticulum] + PAS_chr1-4_0017_sp [endoplasmic reticulum]

1786. PAS_chr1-4_0017_export sp to cytosol
   PAS_chr1-4_0017_sp [endoplasmic reticulum] => PAS_chr1-4_0017_sp [cytoplasm]

1787. PAS chr1-4 0017 OG M1 M9 ERADM sec Sbh1p Sss1p Ssh1p Cdc48p Ubx2p Ufd1p Npl4p complex
   8 Ubiquitin_for_Transfer [cytoplasm] + PAS_chr1-4_0017_OG_M1_M9_misf_G5 [endoplasmic reticulum] => 8 Ubiquitin [cytoplasm] + PAS_chr1-4_0017_OG_M1_M9_misf_G6 [cytoplasm]

1788. PAS chr1-4 0017 OG M1 M9 ERAD sec Dsk2p Rad23p Png1p Uba1p complex
   PAS_chr1-4_0017_OG_M1_M9_misf_G6 [cytoplasm] => 4 N-Acetyl-D-glucosamine 1-phosphate [cytoplasm] + 16 D-Mannose [endoplasmic reticulum] + PAS_chr1-4_0017_misfolding [cytoplasm]

1789. PAS_chr1-4_0017_OG_M1_M8_COPII_common_ERGLA_Sec12p_Sar1p_Sec23p_Sec24p_Erv29p COPII formation
   PAS_chr1-4_0017_OG_M1_M8_COP_coated [endoplasmic reticulum] => PAS_chr1-4_0017_OG_M1_M8_COP_coated [cytoplasm]

1790. PAS_chr1-4_0017_OG_M1_M8_COPII_common_ERGLA_Ypt1p_Uso1p_bug1p_Bet3p_Bet5p_Trs20p_Trs23p_Trs31p_Trs33p COPII fusion
   H2O [cytoplasm] + GTP [cytoplasm] + PAS_chr1-4_0017_OG_M1_M8_COP_coated [cytoplasm] => H+ [cytoplasm] + Phosphate [cytoplasm] + GDP [cytoplasm] + PAS_chr1-4_0017_OG_M1_M8 [Golgi]

1791. PAS chr1-4 0017 OG M1 M8 GNG M3GNA4G2S2 GOG G1 mature GLER COPI formation Arf1p Gea2p Rer1p Erd2p Cop1p Sec26p Sec27p Sec21p Ret2p Sec28p Ret3p
   2 H2O [cytoplasm] + 2 GTP [cytoplasm] + PAS_chr1-4_0017_OG_M1_M8_GNG_M3GNA4G2S2_GOG_G1_mature [Golgi] => 2 H+ [cytoplasm] + 2 Phosphate [cytoplasm] + 2 GDP [cytoplasm] + PAS_chr1-4_0017_OG_M1_M8_GNG_M3GNA4G2S2_GOG_G1_mature_COPI_G1 [cytoplasm]

1792. PAS chr1-4 0017 OG M1 M8 GNG M3GNA4G2S2 GOG G1 mature GLER COPI uncoating and fission Rer1p Ret2p Cop1p Sec27p Sec21p Bet1p
   PAS_chr1-4_0017_OG_M1_M8_GNG_M3GNA4G2S2_GOG_G1_mature_COPI_G1 [cytoplasm] => PAS_chr1-4_0017_mature [endoplasmic reticulum]

1793. PAS_chr1-4_0017_OG_M1_M8_GNG_M3GNA4G2S2_GOG_G1_mature_GLER3_final demand
   PAS_chr1-4_0017_mature [endoplasmic reticulum] => PAS_chr1-4_0017_folding [endoplasmic reticulum membrane]

1794. POLYPPE_no_1_fwd_complex_formation
   PAS_chr1-4_0017_folding [endoplasmic reticulum membrane] => POLYPPE_no_1_fwd_complex [cytoplasm]

1795. POLYPPE_no_1_rvs_complex_formation
   PAS_chr1-4_0017_folding [endoplasmic reticulum membrane] => POLYPPE_no_1_rvs_complex [cytoplasm]

1796. OLIGOPK_no_1_fwd_complex_formation
   PAS_chr1-4_0017_folding [endoplasmic reticulum membrane] => OLIGOPK_no_1_fwd_complex [cytoplasm]

1797. OLIGOPK_no_1_rvs_complex_formation
   PAS_chr1-4_0017_folding [endoplasmic reticulum membrane] => OLIGOPK_no_1_rvs_complex [cytoplasm]

1798. Importing PAS_chr1-4_0019 into m
   PAS_chr1-4_0019_peptide [cytoplasm] => PAS_chr1-4_0019_peptide [mitochondrion]

1799. export PAS_chr1-4_0019 subunit from m
   PAS_chr1-4_0019_subunit [mitochondrion] => PAS_chr1-4_0019_subunit [cytoplasm]

1800. export PAS_chr1-4_0019 subunit from m
   PAS_chr1-4_0019_subunit [mitochondrion] => PAS_chr1-4_0019_subunit [cytoplasm]

1801. Importing PAS_chr1-4_0039 into m
   PAS_chr1-4_0039_peptide [cytoplasm] => PAS_chr1-4_0039_peptide [mitochondrion]

1802. export PAS_chr1-4_0039 subunit from m
   PAS_chr1-4_0039_subunit [mitochondrion] => PAS_chr1-4_0039_subunit [cytoplasm]

1803. export PAS_chr1-4_0039 subunit from m
   PAS_chr1-4_0039_subunit [mitochondrion] => PAS_chr1-4_0039_subunit [cytoplasm]

1804. PAS_chr1-4_0050_Post_translation_PSTA_sec_BIP_NEFS_complex
   11 H2O [cytoplasm] + 11 ATP [cytoplasm] + PAS_chr1-4_0050_translocate_3 [cytoplasm] => 11 H+ [cytoplasm] + 11 Phosphate [cytoplasm] + 11 ADP [cytoplasm] + PAS_chr1-4_0050 [endoplasmic reticulum]

1805. PAS_chr1-4_0050_Signal peptidase
   H2O [cytoplasm] + PAS_chr1-4_0050_translocate_3 [cytoplasm] => PAS_chr1-4_0050 [endoplasmic reticulum] + PAS_chr1-4_0050_sp [endoplasmic reticulum]

1806. PAS_chr1-4_0050_export sp to cytosol
   PAS_chr1-4_0050_sp [endoplasmic reticulum] => PAS_chr1-4_0050_sp [cytoplasm]

1807. PAS chr1-4 0050 M9 ERADM sec Sbh1p Sss1p Ssh1p Cdc48p Ubx2p Ufd1p Npl4p complex
   8 Ubiquitin_for_Transfer [cytoplasm] + PAS_chr1-4_0050_M9_misf_G5 [endoplasmic reticulum] => 8 Ubiquitin [cytoplasm] + PAS_chr1-4_0050_M9_misf_G6 [cytoplasm]

1808. PAS chr1-4 0050 M9 ERAD sec Dsk2p Rad23p Png1p Uba1p complex
   PAS_chr1-4_0050_M9_misf_G6 [cytoplasm] => 2 N-Acetyl-D-glucosamine 1-phosphate [cytoplasm] + 7 D-Mannose [endoplasmic reticulum] + PAS_chr1-4_0050_misfolding [cytoplasm]

1809. PAS_chr1-4_0050_M8_COPII_common_ERGLA_Sec12p_Sar1p_Sec23p_Sec24p_Erv29p COPII formation
   PAS_chr1-4_0050_M8_COP_coated [endoplasmic reticulum] => PAS_chr1-4_0050_M8_COP_coated [cytoplasm]

1810. PAS_chr1-4_0050_M8_COPII_common_ERGLA_Ypt1p_Uso1p_bug1p_Bet3p_Bet5p_Trs20p_Trs23p_Trs31p_Trs33p COPII fusion
   H2O [cytoplasm] + GTP [cytoplasm] + PAS_chr1-4_0050_M8_COP_coated [cytoplasm] => H+ [cytoplasm] + Phosphate [cytoplasm] + GDP [cytoplasm] + PAS_chr1-4_0050_M8 [Golgi]

1811. PAS chr1-4 0050 M8 GNG M3GNA4G2S2 mature GLER COPI formation Arf1p Gea2p Rer1p Erd2p Cop1p Sec26p Sec27p Sec21p Ret2p Sec28p Ret3p
   2 H2O [cytoplasm] + 2 GTP [cytoplasm] + PAS_chr1-4_0050_M8_GNG_M3GNA4G2S2_mature [Golgi] => 2 H+ [cytoplasm] + 2 Phosphate [cytoplasm] + 2 GDP [cytoplasm] + PAS_chr1-4_0050_M8_GNG_M3GNA4G2S2_mature_COPI_G1 [cytoplasm]

1812. PAS chr1-4 0050 M8 GNG M3GNA4G2S2 mature GLER COPI uncoating and fission Rer1p Ret2p Cop1p Sec27p Sec21p Bet1p
   PAS_chr1-4_0050_M8_GNG_M3GNA4G2S2_mature_COPI_G1 [cytoplasm] => PAS_chr1-4_0050_mature [endoplasmic reticulum]

1813. PAS_chr1-4_0050_M8_GNG_M3GNA4G2S2_mature_GLER3_final demand
   PAS_chr1-4_0050_mature [endoplasmic reticulum] => PAS_chr1-4_0050_folding [endoplasmic reticulum membrane]

1814. G13MTg_no_3_fwd_complex_formation
   PAS_chr1-4_0050_folding [endoplasmic reticulum membrane] => G13MTg_no_3_fwd_complex [cytoplasm]

1815. G16MTg_no_3_fwd_complex_formation
   PAS_chr1-4_0050_folding [endoplasmic reticulum membrane] => G16MTg_no_3_fwd_complex [cytoplasm]

1816. G12MT1g_no_3_fwd_complex_formation
   PAS_chr1-4_0050_folding [endoplasmic reticulum membrane] => G12MT1g_no_3_fwd_complex [cytoplasm]

1817. G12MT2g_no_3_fwd_complex_formation
   PAS_chr1-4_0050_folding [endoplasmic reticulum membrane] => G12MT2g_no_3_fwd_complex [cytoplasm]

1818. Importing PAS_chr1-4_0058 into m
   PAS_chr1-4_0058_peptide [cytoplasm] => PAS_chr1-4_0058_peptide [mitochondrion]

1819. export PAS_chr1-4_0058 subunit from m
   PAS_chr1-4_0058_subunit [mitochondrion] => PAS_chr1-4_0058_subunit [cytoplasm]

1820. export PAS_chr1-4_0058 subunit from m
   PAS_chr1-4_0058_subunit [mitochondrion] => PAS_chr1-4_0058_subunit [cytoplasm]

1821. PAS_chr1-4_0064_Post_translation_PSTB_sec_Get1_Get2_complex
   PAS_chr1-4_0064_translocate_2 [cytoplasm] => PAS_chr1-4_0064 [endoplasmic reticulum]

1822. PAS_chr1-4_0064_GPI_G6_M9_Survaliancecplx formation of misfoled protein_Yos9p_Hrd1p_Hrd3p
   8 Ubiquitin_for_Transfer [cytoplasm] + PAS_chr1-4_0064_GPI_G6_M9_misf_G5 [endoplasmic reticulum] => 8 Ubiquitin [cytoplasm] + PAS_chr1-4_0064_GPI_G6_M9_misf_G6 [cytoplasm]

1823. PAS chr1-4 0064 GPI G6 M9 ERAD sec Dsk2p Rad23p Png1p Uba1p complex
   PAS_chr1-4_0064_GPI_G6_M9_misf_G6 [cytoplasm] => 2 N-Acetyl-D-glucosamine 1-phosphate [cytoplasm] + 7 D-Mannose [endoplasmic reticulum] + PAS_chr1-4_0064_misfolding [cytoplasm]

1824. PAS_chr1-4_0064_GPI_G6_M8_COPII_GPI_ERGLB_Sec13p_Sec31p_Sec16p_Sed4p_Sec5p_Sec17p COPII formation
   PAS_chr1-4_0064_GPI_G6_M8_GPI_G1_COP [endoplasmic reticulum] => PAS_chr1-4_0064_GPI_G6_M8_GPI_G2_COP [cytoplasm]

1825. PAS_chr1-4_0064_GPI_G6_M8_COPII_GPI_ERGLB_Ypt1p_Uso1p_Bet3p_Bet5p_Trs20p_Trs23p_Trs31p_Trs33p_complex COPII fusion
   H2O [cytoplasm] + GTP [cytoplasm] + PAS_chr1-4_0064_GPI_G6_M8_GPI_G2_COP [cytoplasm] => H+ [cytoplasm] + Phosphate [cytoplasm] + GDP [cytoplasm] + PAS_chr1-4_0064_GPI_G6_M8 [Golgi]

1826. PAS chr1-4 0064 GPI G6 M8 GNG M3GNA4G2S2 mature GLER COPI formation Arf1p Gea2p Rer1p Erd2p Cop1p Sec26p Sec27p Sec21p Ret2p Sec28p Ret3p
   2 H2O [cytoplasm] + 2 GTP [cytoplasm] + PAS_chr1-4_0064_GPI_G6_M8_GNG_M3GNA4G2S2_mature [Golgi] => 2 H+ [cytoplasm] + 2 Phosphate [cytoplasm] + 2 GDP [cytoplasm] + PAS_chr1-4_0064_GPI_G6_M8_GNG_M3GNA4G2S2_mature_COPI_G1 [cytoplasm]

1827. PAS chr1-4 0064 GPI G6 M8 GNG M3GNA4G2S2 mature GLER COPI uncoating and fission Rer1p Ret2p Cop1p Sec27p Sec21p Bet1p
   PAS_chr1-4_0064_GPI_G6_M8_GNG_M3GNA4G2S2_mature_COPI_G1 [cytoplasm] => PAS_chr1-4_0064_mature [endoplasmic reticulum]

1828. Importing PAS_chr1-4_0071 into m
   PAS_chr1-4_0071_peptide [cytoplasm] => PAS_chr1-4_0071_peptide [mitochondrion]

1829. export PAS_chr1-4_0071 subunit from m
   PAS_chr1-4_0071_subunit [mitochondrion] => PAS_chr1-4_0071_subunit [cytoplasm]

1830. export PAS_chr1-4_0071 subunit from m
   PAS_chr1-4_0071_subunit [mitochondrion] => PAS_chr1-4_0071_subunit [cytoplasm]

1831. PAS_chr1-4_0080_Post_translation_PSTA_sec_BIP_NEFS_complex
   16 H2O [cytoplasm] + 16 ATP [cytoplasm] + PAS_chr1-4_0080_translocate_3 [cytoplasm] => 16 H+ [cytoplasm] + 16 Phosphate [cytoplasm] + 16 ADP [cytoplasm] + PAS_chr1-4_0080 [endoplasmic reticulum]

1832. PAS_chr1-4_0080_Signal peptidase
   H2O [cytoplasm] + PAS_chr1-4_0080_translocate_3 [cytoplasm] => PAS_chr1-4_0080 [endoplasmic reticulum] + PAS_chr1-4_0080_sp [endoplasmic reticulum]

1833. PAS_chr1-4_0080_export sp to cytosol
   PAS_chr1-4_0080_sp [endoplasmic reticulum] => PAS_chr1-4_0080_sp [cytoplasm]

1834. PAS_chr1-4_0080_M9_Survaliancecplx formation of misfoled protein_Yos9p_Hrd1p_Hrd3p
   8 Ubiquitin_for_Transfer [cytoplasm] + PAS_chr1-4_0080_M9_misf_G5 [endoplasmic reticulum] => 8 Ubiquitin [cytoplasm] + PAS_chr1-4_0080_M9_misf_G6 [cytoplasm]

1835. PAS chr1-4 0080 M9 ERAD sec Dsk2p Rad23p Png1p Uba1p complex
   PAS_chr1-4_0080_M9_misf_G6 [cytoplasm] => 2 N-Acetyl-D-glucosamine 1-phosphate [cytoplasm] + 7 D-Mannose [endoplasmic reticulum] + PAS_chr1-4_0080_misfolding [cytoplasm]

1836. PAS_chr1-4_0080_M8_COPII_common_ERGLA_Sec12p_Sar1p_Sec23p_Sec24p_Erv29p COPII formation
   PAS_chr1-4_0080_M8_COP_coated [endoplasmic reticulum] => PAS_chr1-4_0080_M8_COP_coated [cytoplasm]

1837. PAS_chr1-4_0080_M8_COPII_common_ERGLA_Ypt1p_Uso1p_Bet3p_Bet5p_Trs20p_Trs23p_Trs31p_Trs33p COPII fusion
   H2O [cytoplasm] + GTP [cytoplasm] + PAS_chr1-4_0080_M8_COP_coated [cytoplasm] => H+ [cytoplasm] + Phosphate [cytoplasm] + GDP [cytoplasm] + PAS_chr1-4_0080_M8 [Golgi]

1838. PAS chr1-4 0080 M8 GNG M3GNA4G2S2 mature GLER COPI formation Arf1p Gea2p Rer1p Erd2p Cop1p Sec26p Sec27p Sec21p Ret2p Sec28p Ret3p
   2 H2O [cytoplasm] + 2 GTP [cytoplasm] + PAS_chr1-4_0080_M8_GNG_M3GNA4G2S2_mature [Golgi] => 2 H+ [cytoplasm] + 2 Phosphate [cytoplasm] + 2 GDP [cytoplasm] + PAS_chr1-4_0080_M8_GNG_M3GNA4G2S2_mature_COPI_G1 [cytoplasm]

1839. PAS chr1-4 0080 M8 GNG M3GNA4G2S2 mature GLER COPI uncoating and fission Rer1p Ret2p Cop1p Sec27p Sec21p Bet1p
   PAS_chr1-4_0080_M8_GNG_M3GNA4G2S2_mature_COPI_G1 [cytoplasm] => PAS_chr1-4_0080_mature [endoplasmic reticulum]

1840. PAS_chr1-4_0090_Post_translation_PSTA_sec_BIP_NEFS_complex
   16 H2O [cytoplasm] + 16 ATP [cytoplasm] + PAS_chr1-4_0090_translocate_3 [cytoplasm] => 16 H+ [cytoplasm] + 16 Phosphate [cytoplasm] + 16 ADP [cytoplasm] + PAS_chr1-4_0090 [endoplasmic reticulum]

1841. PAS_chr1-4_0090_Signal peptidase
   H2O [cytoplasm] + PAS_chr1-4_0090_translocate_3 [cytoplasm] => PAS_chr1-4_0090 [endoplasmic reticulum] + PAS_chr1-4_0090_sp [endoplasmic reticulum]

1842. PAS_chr1-4_0090_export sp to cytosol
   PAS_chr1-4_0090_sp [endoplasmic reticulum] => PAS_chr1-4_0090_sp [cytoplasm]

1843. PAS_chr1-4_0090_OG_M1_M9_Survaliancecplx formation of misfoled protein_Yos9p_Hrd1p_Hrd3p
   8 Ubiquitin_for_Transfer [cytoplasm] + PAS_chr1-4_0090_OG_M1_M9_misf_G5 [endoplasmic reticulum] => 8 Ubiquitin [cytoplasm] + PAS_chr1-4_0090_OG_M1_M9_misf_G6 [cytoplasm]

1844. PAS chr1-4 0090 OG M1 M9 ERAD sec Dsk2p Rad23p Png1p Uba1p complex
   PAS_chr1-4_0090_OG_M1_M9_misf_G6 [cytoplasm] => 2 N-Acetyl-D-glucosamine 1-phosphate [cytoplasm] + 9 D-Mannose [endoplasmic reticulum] + PAS_chr1-4_0090_misfolding [cytoplasm]

1845. PAS_chr1-4_0090_OG_M1_M8_COPII_common_ERGLA_Sec12p_Sar1p_Sec23p_Sec24p_Erv29p COPII formation
   PAS_chr1-4_0090_OG_M1_M8_COP_coated [endoplasmic reticulum] => PAS_chr1-4_0090_OG_M1_M8_COP_coated [cytoplasm]

1846. PAS_chr1-4_0090_OG_M1_M8_COPII_common_ERGLA_Ypt1p_Uso1p_bug1p_Bet3p_Bet5p_Trs20p_Trs23p_Trs31p_Trs33p COPII fusion
   H2O [cytoplasm] + GTP [cytoplasm] + PAS_chr1-4_0090_OG_M1_M8_COP_coated [cytoplasm] => H+ [cytoplasm] + Phosphate [cytoplasm] + GDP [cytoplasm] + PAS_chr1-4_0090_OG_M1_M8 [Golgi]

1847. PAS chr1-4 0090 OG M1 M8 GNG M3GNA4G2S2 GOG G1 mature LDSV Arf1p Sec3p Sec5p Sec6p Sec8p Sec10p Sec15p Exo70p Exo84p Sec4p Chc1p Clc1p
   H2O [cytoplasm] + GTP [cytoplasm] + PAS_chr1-4_0090_OG_M1_M8_GNG_M3GNA4G2S2_GOG_G1_mature [Golgi] => H+ [cytoplasm] + Phosphate [cytoplasm] + GDP [cytoplasm] + PAS_chr1-4_0090_folding [cell envelope]

1848. SPRMt2i_no_3_fwd_complex_formation
   PAS_chr1-4_0090_folding [cell envelope] => SPRMt2i_no_3_fwd_complex [cytoplasm]

1849. PAS_chr1-4_0093_Post_translation_PSTA_sec_BIP_NEFS_complex
   22 H2O [cytoplasm] + 22 ATP [cytoplasm] + PAS_chr1-4_0093_translocate_3 [cytoplasm] => 22 H+ [cytoplasm] + 22 Phosphate [cytoplasm] + 22 ADP [cytoplasm] + PAS_chr1-4_0093 [endoplasmic reticulum]

1850. PAS_chr1-4_0093_Signal peptidase
   H2O [cytoplasm] + PAS_chr1-4_0093_translocate_3 [cytoplasm] => PAS_chr1-4_0093 [endoplasmic reticulum] + PAS_chr1-4_0093_sp [endoplasmic reticulum]

1851. PAS_chr1-4_0093_export sp to cytosol
   PAS_chr1-4_0093_sp [endoplasmic reticulum] => PAS_chr1-4_0093_sp [cytoplasm]

1852. PAS chr1-4 0093 M9 ERADM sec Sbh1p Sss1p Ssh1p Cdc48p Ubx2p Ufd1p Npl4p complex
   8 Ubiquitin_for_Transfer [cytoplasm] + PAS_chr1-4_0093_M9_misf_G5 [endoplasmic reticulum] => 8 Ubiquitin [cytoplasm] + PAS_chr1-4_0093_M9_misf_G6 [cytoplasm]

1853. PAS chr1-4 0093 M9 ERAD sec Dsk2p Rad23p Png1p Uba1p complex
   PAS_chr1-4_0093_M9_misf_G6 [cytoplasm] => 6 N-Acetyl-D-glucosamine 1-phosphate [cytoplasm] + 21 D-Mannose [endoplasmic reticulum] + PAS_chr1-4_0093_misfolding [cytoplasm]

1854. PAS_chr1-4_0093_M8_COPII_common_ERGLA_Sec12p_Sar1p_Sec23p_Sec24p_Erv29p COPII formation
   PAS_chr1-4_0093_M8_COP_coated [endoplasmic reticulum] => PAS_chr1-4_0093_M8_COP_coated [cytoplasm]

1855. PAS_chr1-4_0093_M8_COPII_common_ERGLA_Ypt1p_Uso1p_bug1p_Bet3p_Bet5p_Trs20p_Trs23p_Trs31p_Trs33p COPII fusion
   H2O [cytoplasm] + GTP [cytoplasm] + PAS_chr1-4_0093_M8_COP_coated [cytoplasm] => H+ [cytoplasm] + Phosphate [cytoplasm] + GDP [cytoplasm] + PAS_chr1-4_0093_M8 [Golgi]

1856. PAS chr1-4 0093 M8 GNG M3GNA4G2S2 mature GLER COPI formation Arf1p Gea2p Rer1p Erd2p Cop1p Sec26p Sec27p Sec21p Ret2p Sec28p Ret3p
   2 H2O [cytoplasm] + 2 GTP [cytoplasm] + PAS_chr1-4_0093_M8_GNG_M3GNA4G2S2_mature [Golgi] => 2 H+ [cytoplasm] + 2 Phosphate [cytoplasm] + 2 GDP [cytoplasm] + PAS_chr1-4_0093_M8_GNG_M3GNA4G2S2_mature_COPI_G1 [cytoplasm]

1857. PAS chr1-4 0093 M8 GNG M3GNA4G2S2 mature GLER COPI uncoating and fission Rer1p Ret2p Cop1p Sec27p Sec21p Bet1p
   PAS_chr1-4_0093_M8_GNG_M3GNA4G2S2_mature_COPI_G1 [cytoplasm] => PAS_chr1-4_0093_mature [endoplasmic reticulum]

1858. PAS_chr1-4_0093_M8_GNG_M3GNA4G2S2_mature_GLER3_final demand
   PAS_chr1-4_0093_mature [endoplasmic reticulum] => PAS_chr1-4_0093_folding [endoplasmic reticulum membrane]

1859. PETOHM_PP_no_1_fwd_complex_formation
   PAS_chr1-4_0093_folding [endoplasmic reticulum membrane] => PETOHM_PP_no_1_fwd_complex [cytoplasm]

1860. PMETM_PP_no_2_fwd_complex_formation
   PAS_chr1-4_0093_folding [endoplasmic reticulum membrane] => PMETM_PP_no_2_fwd_complex [cytoplasm]

1861. MFAPS_PP_no_2_fwd_complex_formation
   PAS_chr1-4_0093_folding [endoplasmic reticulum membrane] => MFAPS_PP_no_2_fwd_complex [cytoplasm]

1862. Importing PAS_chr1-4_0104 into m
   PAS_chr1-4_0104_peptide [cytoplasm] => PAS_chr1-4_0104_peptide [mitochondrion]

1863. export PAS_chr1-4_0104 subunit from m
   PAS_chr1-4_0104_subunit [mitochondrion] => PAS_chr1-4_0104_subunit [cytoplasm]

1864. export PAS_chr1-4_0104 subunit from m
   PAS_chr1-4_0104_subunit [mitochondrion] => PAS_chr1-4_0104_subunit [cytoplasm]

1865. Importing PAS_chr1-4_0124 into m
   PAS_chr1-4_0124_peptide [cytoplasm] => PAS_chr1-4_0124_peptide [mitochondrion]

1866. export PAS_chr1-4_0124 subunit from m
   PAS_chr1-4_0124_subunit [mitochondrion] => PAS_chr1-4_0124_subunit [cytoplasm]

1867. export PAS_chr1-4_0124 subunit from m
   PAS_chr1-4_0124_subunit [mitochondrion] => PAS_chr1-4_0124_subunit [cytoplasm]

1868. PAS_chr1-4_0149_Post_translation_PSTA_sec_BIP_NEFS_complex
   9 H2O [cytoplasm] + 9 ATP [cytoplasm] + PAS_chr1-4_0149_translocate_3 [cytoplasm] => 9 H+ [cytoplasm] + 9 Phosphate [cytoplasm] + 9 ADP [cytoplasm] + PAS_chr1-4_0149 [endoplasmic reticulum]

1869. PAS_chr1-4_0149_Signal peptidase
   H2O [cytoplasm] + PAS_chr1-4_0149_translocate_3 [cytoplasm] => PAS_chr1-4_0149 [endoplasmic reticulum] + PAS_chr1-4_0149_sp [endoplasmic reticulum]

1870. PAS_chr1-4_0149_export sp to cytosol
   PAS_chr1-4_0149_sp [endoplasmic reticulum] => PAS_chr1-4_0149_sp [cytoplasm]

1871. PAS chr1-4 0149 OG M1 ERADM sec Sbh1p Sss1p Ssh1p Cdc48p Ubx2p Ufd1p Npl4p complex
   8 Ubiquitin_for_Transfer [cytoplasm] + PAS_chr1-4_0149_OG_M1_misf_G5 [endoplasmic reticulum] => 8 Ubiquitin [cytoplasm] + PAS_chr1-4_0149_OG_M1_misf_G6 [cytoplasm]

1872. PAS chr1-4 0149 OG M1 ERAD sec Dsk2p Rad23p Png1p Uba1p complex
   PAS_chr1-4_0149_OG_M1_misf_G6 [cytoplasm] => 4 D-Mannose [endoplasmic reticulum] + PAS_chr1-4_0149_misfolding [cytoplasm]

1873. PAS_chr1-4_0149_OG_M1_COPII_common_ERGLA_Sec12p_Sar1p_Sec23p_Sec24p_Erv29p COPII formation
   PAS_chr1-4_0149_OG_M1_COP_coated [endoplasmic reticulum] => PAS_chr1-4_0149_OG_M1_COP_coated [cytoplasm]

1874. PAS_chr1-4_0149_OG_M1_COPII_common_ERGLA_Ypt1p_Uso1p_bug1p_Bet3p_Bet5p_Trs20p_Trs23p_Trs31p_Trs33p COPII fusion
   H2O [cytoplasm] + GTP [cytoplasm] + PAS_chr1-4_0149_OG_M1_COP_coated [cytoplasm] => H+ [cytoplasm] + Phosphate [cytoplasm] + GDP [cytoplasm] + PAS_chr1-4_0149_OG_M1 [Golgi]

1875. PAS chr1-4 0149 OG M1 GOG G1 mature GLER COPI formation Arf1p Gea2p Rer1p Erd2p Cop1p Sec26p Sec27p Sec21p Ret2p Sec28p Ret3p
   2 H2O [cytoplasm] + 2 GTP [cytoplasm] + PAS_chr1-4_0149_OG_M1_GOG_G1_mature [Golgi] => 2 H+ [cytoplasm] + 2 Phosphate [cytoplasm] + 2 GDP [cytoplasm] + PAS_chr1-4_0149_OG_M1_GOG_G1_mature_COPI_G1 [cytoplasm]

1876. PAS chr1-4 0149 OG M1 GOG G1 mature GLER COPI uncoating and fission Rer1p Ret2p Cop1p Sec27p Sec21p Bet1p
   PAS_chr1-4_0149_OG_M1_GOG_G1_mature_COPI_G1 [cytoplasm] => PAS_chr1-4_0149_mature [endoplasmic reticulum]

1877. PAS_chr1-4_0149_OG_M1_GOG_G1_mature_GLER3_final demand
   PAS_chr1-4_0149_mature [endoplasmic reticulum] => PAS_chr1-4_0149_folding [endoplasmic reticulum membrane]

1878. 3DSPHR_no_1_fwd_complex_formation
   PAS_chr1-4_0149_folding [endoplasmic reticulum membrane] => 3DSPHR_no_1_fwd_complex [cytoplasm]

1879. PAS_chr1-4_0187_Post_translation_PSTA_sec_BIP_NEFS_complex
   4 H2O [cytoplasm] + 4 ATP [cytoplasm] + PAS_chr1-4_0187_translocate_3 [cytoplasm] => 4 H+ [cytoplasm] + 4 Phosphate [cytoplasm] + 4 ADP [cytoplasm] + PAS_chr1-4_0187 [endoplasmic reticulum]

1880. PAS_chr1-4_0187_Signal peptidase
   H2O [cytoplasm] + PAS_chr1-4_0187_translocate_3 [cytoplasm] => PAS_chr1-4_0187 [endoplasmic reticulum] + PAS_chr1-4_0187_sp [endoplasmic reticulum]

1881. PAS_chr1-4_0187_export sp to cytosol
   PAS_chr1-4_0187_sp [endoplasmic reticulum] => PAS_chr1-4_0187_sp [cytoplasm]

1882. PAS_chr1-4_0187_ERADM_sec_Sbh1p_Sss1p_Ssh1p_Cdc48p_Ubx2p_Ufd1p_Npl4p_complex
   8 Ubiquitin_for_Transfer [cytoplasm] + PAS_chr1-4_0187_misf_G5 [endoplasmic reticulum] => 8 Ubiquitin [cytoplasm] + PAS_chr1-4_0187_misf_G6 [cytoplasm]

1883. PAS_chr1-4_0187_COPII_common_ERGLA_Sec12p_Sar1p_Sec23p_Sec24p_Erv29p COPII formation
   PAS_chr1-4_0187_COP_coated [endoplasmic reticulum] => PAS_chr1-4_0187_COP_coated [cytoplasm]

1884. PAS_chr1-4_0187_COPII_common_ERGLA_Ypt1p_Uso1p_bug1p_Bet3p_Bet5p_Trs20p_Trs23p_Trs31p_Trs33p COPII fusion
   H2O [cytoplasm] + GTP [cytoplasm] + PAS_chr1-4_0187_COP_coated [cytoplasm] => H+ [cytoplasm] + Phosphate [cytoplasm] + GDP [cytoplasm] + PAS_chr1-4_0187 [Golgi]

1885. PAS chr1-4 0187 mature GLER COPI formation Arf1p Gea2p Rer1p Erd2p Cop1p Sec26p Sec27p Sec21p Ret2p Sec28p Ret3p
   2 H2O [cytoplasm] + 2 GTP [cytoplasm] + PAS_chr1-4_0187_mature [Golgi] => 2 H+ [cytoplasm] + 2 Phosphate [cytoplasm] + 2 GDP [cytoplasm] + PAS_chr1-4_0187_mature_COPI_G1 [cytoplasm]

1886. PAS chr1-4 0187 mature GLER COPI uncoating and fission Rer1p Ret2p Cop1p Sec27p Sec21p Bet1p
   PAS_chr1-4_0187_mature_COPI_G1 [cytoplasm] => PAS_chr1-4_0187_mature [endoplasmic reticulum]

1887. PAS_chr1-4_0187_mature_GLER3_final demand
   PAS_chr1-4_0187_mature [endoplasmic reticulum] => PAS_chr1-4_0187_folding [endoplasmic reticulum membrane]

1888. NTMELYSH_no_1_fwd_complex_formation
   PAS_chr1-4_0187_folding [endoplasmic reticulum membrane] => NTMELYSH_no_1_fwd_complex [cytoplasm]

1889. BTNCBXLH_no_1_fwd_complex_formation
   PAS_chr1-4_0187_folding [endoplasmic reticulum membrane] => BTNCBXLH_no_1_fwd_complex [cytoplasm]

1890. PAS_chr1-4_0194_Post_translation_PSTA_sec_BIP_NEFS_complex
   14 H2O [cytoplasm] + 14 ATP [cytoplasm] + PAS_chr1-4_0194_translocate_3 [cytoplasm] => 14 H+ [cytoplasm] + 14 Phosphate [cytoplasm] + 14 ADP [cytoplasm] + PAS_chr1-4_0194 [endoplasmic reticulum]

1891. PAS_chr1-4_0194_Signal peptidase
   H2O [cytoplasm] + PAS_chr1-4_0194_translocate_3 [cytoplasm] => PAS_chr1-4_0194 [endoplasmic reticulum] + PAS_chr1-4_0194_sp [endoplasmic reticulum]

1892. PAS_chr1-4_0194_export sp to cytosol
   PAS_chr1-4_0194_sp [endoplasmic reticulum] => PAS_chr1-4_0194_sp [cytoplasm]

1893. PAS_chr1-4_0194_M9_Survaliancecplx formation of misfoled protein_Yos9p_Hrd1p_Hrd3p
   8 Ubiquitin_for_Transfer [cytoplasm] + PAS_chr1-4_0194_M9_misf_G5 [endoplasmic reticulum] => 8 Ubiquitin [cytoplasm] + PAS_chr1-4_0194_M9_misf_G6 [cytoplasm]

1894. PAS chr1-4 0194 M9 ERAD sec Dsk2p Rad23p Png1p Uba1p complex
   PAS_chr1-4_0194_M9_misf_G6 [cytoplasm] => 2 N-Acetyl-D-glucosamine 1-phosphate [cytoplasm] + 7 D-Mannose [endoplasmic reticulum] + PAS_chr1-4_0194_misfolding [cytoplasm]

1895. PAS_chr1-4_0194_M8_COPII_common_ERGLA_Sec12p_Sar1p_Sec23p_Sec24p_Erv29p COPII formation
   PAS_chr1-4_0194_M8_COP_coated [endoplasmic reticulum] => PAS_chr1-4_0194_M8_COP_coated [cytoplasm]

1896. PAS_chr1-4_0194_M8_COPII_common_ERGLA_Ypt1p_Uso1p_bug1p_Bet3p_Bet5p_Trs20p_Trs23p_Trs31p_Trs33p COPII fusion
   H2O [cytoplasm] + GTP [cytoplasm] + PAS_chr1-4_0194_M8_COP_coated [cytoplasm] => H+ [cytoplasm] + Phosphate [cytoplasm] + GDP [cytoplasm] + PAS_chr1-4_0194_M8 [Golgi]

1897. PAS chr1-4 0194 M8 GNG M3GNA4G2S2 mature LDSV Arf1p Sec3p Sec5p Sec6p Sec8p Sec10p Sec15p Exo70p Exo84p Sec4p Chc1p Clc1p
   H2O [cytoplasm] + GTP [cytoplasm] + PAS_chr1-4_0194_M8_GNG_M3GNA4G2S2_mature [Golgi] => H+ [cytoplasm] + Phosphate [cytoplasm] + GDP [cytoplasm] + PAS_chr1-4_0194_folding [cell envelope]

1898. PTRCt3i_no_1_fwd_complex_formation
   PAS_chr1-4_0194_folding [cell envelope] => PTRCt3i_no_1_fwd_complex [cytoplasm]

1899. SPMDt3i_no_1_fwd_complex_formation
   PAS_chr1-4_0194_folding [cell envelope] => SPMDt3i_no_1_fwd_complex [cytoplasm]

1900. SPRMt2i_no_1_fwd_complex_formation
   PAS_chr1-4_0194_folding [cell envelope] => SPRMt2i_no_1_fwd_complex [cytoplasm]

1901. Importing PAS_chr1-4_0207 into m
   PAS_chr1-4_0207_peptide [cytoplasm] => PAS_chr1-4_0207_peptide [mitochondrion]

1902. export PAS_chr1-4_0207 subunit from m
   PAS_chr1-4_0207_subunit [mitochondrion] => PAS_chr1-4_0207_subunit [cytoplasm]

1903. export PAS_chr1-4_0207 subunit from m
   PAS_chr1-4_0207_subunit [mitochondrion] => PAS_chr1-4_0207_subunit [cytoplasm]

1904. Importing PAS_chr1-4_0212 into n
   PAS_chr1-4_0212_peptide [cytoplasm] => PAS_chr1-4_0212_peptide [nucleus]

1905. export PAS_chr1-4_0212 subunit from n
   PAS_chr1-4_0212_subunit [nucleus] => PAS_chr1-4_0212_subunit [cytoplasm]

1906. export PAS_chr1-4_0212 subunit from n
   PAS_chr1-4_0212_subunit [nucleus] => PAS_chr1-4_0212_subunit [cytoplasm]

1907. Importing PAS_chr1-4_0215 into m
   PAS_chr1-4_0215_peptide [cytoplasm] => PAS_chr1-4_0215_peptide [mitochondrion]

1908. export PAS_chr1-4_0215 subunit from m
   PAS_chr1-4_0215_subunit [mitochondrion] => PAS_chr1-4_0215_subunit [cytoplasm]

1909. export PAS_chr1-4_0215 subunit from m
   PAS_chr1-4_0215_subunit [mitochondrion] => PAS_chr1-4_0215_subunit [cytoplasm]

1910. PAS_chr1-4_0233_Post_translation_PSTA_sec_BIP_NEFS_complex
   28 H2O [cytoplasm] + 28 ATP [cytoplasm] + PAS_chr1-4_0233_translocate_3 [cytoplasm] => 28 H+ [cytoplasm] + 28 Phosphate [cytoplasm] + 28 ADP [cytoplasm] + PAS_chr1-4_0233 [endoplasmic reticulum]

1911. PAS_chr1-4_0233_Signal peptidase
   H2O [cytoplasm] + PAS_chr1-4_0233_translocate_3 [cytoplasm] => PAS_chr1-4_0233 [endoplasmic reticulum] + PAS_chr1-4_0233_sp [endoplasmic reticulum]

1912. PAS_chr1-4_0233_export sp to cytosol
   PAS_chr1-4_0233_sp [endoplasmic reticulum] => PAS_chr1-4_0233_sp [cytoplasm]

1913. PAS chr1-4 0233 M9 ERADM sec Sbh1p Sss1p Ssh1p Cdc48p Ubx2p Ufd1p Npl4p complex
   8 Ubiquitin_for_Transfer [cytoplasm] + PAS_chr1-4_0233_M9_misf_G5 [endoplasmic reticulum] => 8 Ubiquitin [cytoplasm] + PAS_chr1-4_0233_M9_misf_G6 [cytoplasm]

Subsystem: Transport